L_lactis_310 (DriesClose/Validation-PaRMMoSaHN): UDP-N-acetyl-alpha-D-mannosaminouronate biosynthesis
Organism: an organism or community that the file does not name
3 reactions and 1 gene.

1. UDP-N-acetyl-D-glucosamine 2-epimerase, EC 5.1.3.14
   H2O + UDP-N-acetylglucosamine => UDP + N-Acetyl-D-mannosamine  (cytosol)
   Genes: MAHDIM_07225

2. UDP-N-acetyl-D-glucosamine 2-epimerase, EC 5.1.3.14
   UDP-N-acetylglucosamine <=> UDP-N-acetyl-D-mannosamine  (cytosol)
   Genes: MAHDIM_07225

3. N-acetyl-D-mannosamine N-acetylmannosaminohydrolase, EC 5.1.3.14
   H2O + UDP-N-acetyl-D-mannosamine => UDP + N-Acetyl-D-mannosamine  (cytosol)
   Genes: MAHDIM_07225